filtered-Reactions.tbl (DriesClose/Validation-PaRMMoSaHN): L-tryptophan degradation V (side chain pathway)
Organism: an organism or community that the file does not name
22 reactions and 5 genes.

reaction | equation | compartment | EC | gene rule | PMID
Ethanol:NAD+ oxidoreductase | NAD + Ethanol <=> H+ + NADH + Acetaldehyde | cytosol | 1.1.1.1 | MAHDIM_12250 | -
Acetaldehyde:NAD+ oxidoreductase | H2O + NAD + Acetaldehyde => 2 H+ + NADH + Acetate | cytosol | 1.2.1.3, 1.1.1.70 | MAHDIM_12250 | -
3-aminopropanal:NAD+ oxidoreductase | 2 H+ + NADH + beta-Alanine <=> H2O + NAD + 3-Aminopropanal | cytosol | 1.2.1.3, 1.1.1.70 | MAHDIM_12250 | -
Glycerol:NAD+ oxidoreductase | NAD + Glycerol <=> H+ + NADH + D-Glyceraldehyde | cytosol | 1.1.1.1 | MAHDIM_01965 or MAHDIM_02315 or MAHDIM_07010 or MAHDIM_10890 or MAHDIM_12250 | -
Retinol:NAD+ oxidoreductase | NAD + Retinol <=> H+ + NADH + Retinal | cytosol | 1.1.1.1 | MAHDIM_12250 | -
Propane-1,3-diol:NAD+ 1-oxidoreductase | H+ + NADH + Propanal <=> NAD + Optal | cytosol | 1.1.1.1 | MAHDIM_12250 | -
Phenylethylalcohol:NAD+ oxidoreductase | NAD + 2-phenylethanol <=> H+ + NADH + alpha-Tolualdehyde | cytosol | 1.1.1.1 | MAHDIM_12250 | -
3,4-Dihydroxyphenylacetaldehyde:NAD+ oxidoreductase | H2O + NAD + Protocatechuatealdehyde <=> 2 H+ + NADH + Homoprotocatechuate | cytosol | 1.2.1.3, 1.1.1.70 | MAHDIM_12250 | -
4-Hydroxyphenylethanol:NAD+ oxidoreductase | NAD + Tyrosol <=> H+ + NADH + 4-Hydroxyphenylacetaldehyde | cytosol | 1.1.1.1 | MAHDIM_12250 | -
rxn03282 | NAD + 5beta-Cholestane-3alpha,7alpha,26-triol <=> H+ + NADH + 3alpha,7alpha-Dihydroxy-5beta-cholestan-26-al | cytosol | 1.1.1.1 | MAHDIM_12250 | -
3,4-Dihydroxyphenylethyleneglycol:NAD+ oxidoreductase | NAD + 3,4-Dihydroxyphenylethyleneglycol <=> H+ + NADH + 3,4-Dihydroxymandelaldehyde | cytosol | 1.1.1.1 | MAHDIM_12250 | -
3,4-Dihydroxymandelaldehyde:NAD+ oxidoreductase | H2O + NAD + 3,4-Dihydroxymandelaldehyde <=> 2 H+ + NADH + Dihydroxymandelic acid | cytosol | 1.2.1.3, 1.1.1.70 | MAHDIM_12250 | -
3-Methoxy-4-hydroxyphenylglycolaldehyde:NAD+ oxidoreductase | H2O + NAD + 3-Methoxy-4-hydroxyphenylglycolaldehyde <=> 2 H+ + NADH + Vanillylmandelic acid | cytosol | 1.2.1.3, 1.1.1.70 | MAHDIM_12250 | -
3-Methylbutanol:NAD(P) oxidoreductase | NAD + Isoamyl alcohol <=> H+ + NADH + 3-Methylbutanal | cytosol | 1.1.1.1 | MAHDIM_12250 | -
1-hydroxymethylnaphthalene:NAD+ oxidoreductase | NAD + 1-Naphthalenemethanol <=> H+ + NADH + 1-Naphthaldehyde | cytosol | 1.1.1.1 | MAHDIM_12250 | -
(2-naphthyl)methanol:NAD+ oxidoreductase | NAD + (2-Naphthyl)methanol <=> H+ + NADH + 2-Naphthaldehyde | cytosol | 1.1.1.1 | MAHDIM_12250 | -
Trichloroethanol:NAD+ oxidoreductase | H+ + NADH + Chloral hydrate => H2O + NAD + Trichloroethanol | cytosol | 1.1.1.1 | MAHDIM_12250 | -
alcophosphamide:NAD+ oxidoreductase | H+ + NADH + Aldophosphamide <=> NAD + Alcophosphamide | cytosol | 1.1.1.1 | MAHDIM_12250 | -
2-phenyl-1,3-propanediol monocarbamate:NAD+ oxidoreductase | NAD + 2-Phenyl-1,3-propanediol monocarbamate <=> H+ + NADH + 3-Carbamoyl-2-phenylpropionaldehyde | cytosol | 1.1.1.1 | MAHDIM_12250 | -
4-hydroxy-5-phenyltetrahydro-1,3-oxazin-2-one:NAD+ oxidoreductase | NAD + 4-Hydroxy-5-phenyltetrahydro-1,3-oxazin-2-one <=> H+ + NADH + 5-Phenyl-1,3-oxazinane-2,4-dione | cytosol | 1.1.1.1 | MAHDIM_12250 | -
trans-3-Chloro-2-propene-1-ol:NAD+ oxidoreductase | NAD + trans-3-Chloro-2-propene-1-ol <=> H+ + NADH + 3-Chloroallyl aldehyde | cytosol | 1.1.1.1 | MAHDIM_12250 | -
cis-3-Chloro-2-propene-1-ol:NAD+ oxidoreductase | NAD + cis-3-Chloro-2-propene-1-ol <=> H+ + NADH + cis-3-Chloroallyl aldehyde | cytosol | 1.1.1.1 | MAHDIM_12250 | -